D-Alanine metabolism in an organism or community that the file does not name
Subsystem of 1496.3131.PATRIC.KEGGprot.bhi (csbl/cdifficile_diet_interactions), a genome-scale metabolic model of an organism or community that the file does not name. It holds 3 reactions and 7 genes.
The model file names no subsystems; reactions are grouped by the subsystem or pathway that their identifiers have in BiGG, VMH, KEGG or MetaCyc, so a group may be only a fragment of its pathway.
Gene identifiers with a prefix, such as cth:Cthe_2697, appear to be sequence matches in KEGG and can belong to other species.

1. ALAR (rxn38030_c), EC 5.1.1.1
   L-Alanine <=> D-Alanine  (cytosol)
   Genes: cth:Cthe_2697 or rrs:RoseRS_2559 or cdf:CD630_34630

2. ALAALAr (rxn38070_c), EC 6.3.2.4
   ATP + 2 D-Alanine => ADP + Phosphate + H+ + Ala-Ala  (cytosol)
   Genes: cdf:CD630_14080 or mmn:midi_01206

3. D-Alanine:poly(ribitol phosphate) ligase (AMP-forming) (rxn06227_c), EC 6.1.1.13
   (Ribitol phosphate)n + ATP + D-Alanine <=> O-D-Alanyl-poly(ribitol phosphate) + PPi + AMP + H+  (cytosol)
   Genes: cdc:CD196_2697 or cdc:CD196_2695

Genes: cth:Cthe_2697, rrs:RoseRS_2559, cdf:CD630_34630, cdf:CD630_14080, mmn:midi_01206, cdc:CD196_2697, cdc:CD196_2695